AGORA 1.03 Prevotella conceptionensis 9403948: genome-scale metabolic model of Prevotella conceptionensis 9403948
AGORA reconstructs the metabolism of human gut microbes semi-automatically (Magnusdottir et al. 2017, PMID 27893703).

The model has 988 reactions, 934 metabolites and 524 genes. Metabolites by compartment: cytosol 824, extracellular space 110.

Subsystems (reactions, genes):
- Exchange/demand reaction: 119, 108
- Transport, extracellular: 114, 28
- Fatty acid synthesis: 104, 11
- Glycerophospholipid metabolism: 100, 12
- Nucleotide interconversion: 59, 30
- Cell wall biosynthesis: 30, 17
- Lipopolysaccharide biosynthesis: 30, 12
- Folate metabolism: 26, 19
- Glycolysis/gluconeogenesis: 23, 22
- NAD metabolism: 19, 16
- Peptide metabolism: 18, 4
- Methionine and cysteine metabolism: 15, 11
- Glycine, serine, alanine, and threonine metabolism: 15, 38
- Ubiquinone and other terpenoid-quinone biosynthesis: 14, 7
- Pyrimidine synthesis: 14, 16
- Arginine and proline metabolism: 13, 11
- Citric acid cycle: 13, 16
- Aminosugar metabolism: 12, 19
- Starch and sucrose metabolism: 12, 12
- Vitamin B2 metabolism: 12, 13
- Pentose phosphate pathway: 12, 10
- Purine synthesis: 11, 9
- Terpenoid backbone biosynthesis: 11, 9
- CoA synthesis: 10, 7
- Vitamin B12 metabolism: 10, 8
- Pyruvate metabolism: 10, 11
- Reactions with no subsystem: 10, 20
- Pyrimidine catabolism: 10, 9
- Purine catabolism: 9, 9
- Pentose and glucuronate interconversions: 9, 12
- Propanoate metabolism: 8, 12
- Phenylalanine metabolism: 8, 7
- Fructose and mannose metabolism: 8, 10
- Alanine and aspartate metabolism: 7, 8
- Valine, leucine, and isoleucine metabolism: 7, 2
- Lysine metabolism: 6, 2
- Vitamin B6 metabolism: 6, 6
- Plant polysaccharide degradation: 6, 6
- Thiamine metabolism: 6, 6
- Galactose metabolism: 5, 7
- Glutamate metabolism: 5, 6
- Nucleotide salvage pathway: 4, 3
- Histidine metabolism: 4, 4
- Fatty acid oxidation: 3, 5
- Tryptophan metabolism: 3, 2
- Cholesterol metabolism: 3, 3
- Urea cycle: 3, 2
- Tyrosine metabolism: 3, 4
- Ascorbate and aldarate metabolism: 2, 2
- Aminobenzoate degradation: 2, 3
- beta-Alanine metabolism: 2, 2
- Glutathione metabolism: 2, 4
- Heme synthesis: 2, 3
- Nucleotide sugar metabolism: 2, 2
- Glyoxylate and dicarboxylate metabolism: 2, 3
- Miscellaneous: 2, 1
- Others: 2, 2
- ROS detoxification: 2, 2
- Biotin metabolism: 1, 1
- Benzoate degradation: 1, 1
- tRNA Charging: 1, 1
- Tetrahydrobiopterin metabolism: 1, 1
- Squalene and cholesterol synthesis: 1, 2
- O-Glycan degradation: 1, 3
- Oxidative phosphorylation: 1, 0
- Lipoate metabolism: 1, 1
- Sulfur metabolism: 1, 1

Biomass reaction biomass319: 0.0030965 10-Formyltetrahydrofolate + 0.0030965 2-Demethylmenaquinone 8 + 0.0030965 5-Methyltetrahydrofolate + 0.0030965 acyl carrier protein + 0.025011 Peptidoglycan polymer (n subunits) + 0.0030965 Adenosylcobalamin + 0.42793 L-alanine + 0.0030965 S-Adenosyl-L-methionine + 0.2467 L-argininium(1+) + 0.20083 L-asparagine + 0.20083 L-aspartate(1-) + 40.1102 ATP + 0.0030965 calcium(2+) + 0.0030965 Chloride + 0.010648 cardiolipin (tetraoctadecanoyl, n-C18:0) + 0.010648 cardiolipin (14-methyl-hexadecanoyl, anteiso-C17) + 0.010648 cardiolipin (15-methyl-hexadecanoyl, iso-C17) + 0.0030965 Coenzyme A + 0.0030965 Co2+ + 0.025011 core oligosaccharide lipid A + 0.084104 CTP + 0.0030965 Cu2+ + 0.076146 L-cysteine + 0.016997 dATP + 0.015046 dCTP + 0.015046 dGTP + DNA replication + 0.016997 dTTP + 0.0030965 Flavin adenine dinucleotide oxidized + 0.0030965 Fe2+ + 0.0030965 Fe3+ + 0.21909 L-glutamine + 0.21909 L-glutamate(1-) + 0.50987 Glycine + 0.0030965 Reduced glutathione + 0.13541 GTP + 35.5403 Water + 0.079264 L-histidine + 0.2418 L-isoleucine + 0.0030965 potassium + 0.37539 L-leucine + 0.28544 L-lysinium(1+) + 0.1278 L-methionine + 0.0030965 magnesium + 0.0030965 Mn2+ + 0.0030965 Menaquinone 8 + 0.0030965 Nicotinamide adenine dinucleotide + 0.0030965 Nicotinamide adenine dinucleotide phosphate + 0.010648 phosphatidylethanolamine (dioctadecanoyl, n-C18:0) + 0.010648 Phosphatidylethanolamine (14-methyl-hexadecanoyl, anteiso-C17) + 0.010648 Phosphatidylethanolamine (15-methyl-hexadecanoyl, iso-C17) + 0.010648 Phosphatidylglycerol (dioctadecanoyl, n-C18:0) + 0.010648 Phosphatidylglycerol (14-methyl-hexadecanoyl, anteiso-C17) + 0.010648 Phosphatidylglycerol (15-methyl-hexadecanoyl, iso-C17) + 0.15452 L-phenylalanine + 0.0030965 Protoheme + 0.18435 L-proline + Protein biosynthesis + 0.0030965 Putrescine + 0.0030965 Pyridoxal 5-phosphate + 0.0030965 Ubiquinone-8 + 0.0030965 Riboflavin + RNA transcription + 0.17946 L-serine + 0.0030965 Siroheme + 0.0030965 sulfate + 0.0030965 Spermidine + 0.0030965 5,6,7,8-Tetrahydrofolate + 0.0030965 Thiamine diphosphate + 0.21107 L-threonine + 0.047202 L-tryptophan + 0.12068 L-tyrosine + 0.025011 Undecaprenyl diphosphate + 0.090832 UTP + 0.35223 L-valine + 0.0030965 Zinc => 0.025011 Peptidoglycan polymer (n-1 subunits) + 40 ADP + 0.0030965 apoprotein + Produced biomass + 0.0030965 Cobinamide + 0.0030965 5,6-Dimethylbenzimidazole + 40 proton + 39.9969 hydrogenphosphate + 0.4846 Diphosphate